One subsystem of JX_bin_13_pep (JianfengLiu1/Biohydrogen_GEMs_iMeta), a genome-scale metabolic model of an organism or community that the file does not name: 19 reactions and 15 genes.
The model file names no subsystems; reactions are grouped by the subsystem or pathway that their identifiers have in BiGG, VMH, KEGG or MetaCyc, so a group may be only a fragment of its pathway.

reaction | equation | compartment | EC | gene rule | PMID
4-aminobutyrate transaminase | 4-Aminobutanoate + 2-Oxoglutarate => L-Glutamate + Succinic semialdehyde | cytosol | 2.6.1.19 | JX_bin_13_GM000411 | -
N-acetylglutamate synthase | Acetyl-CoA + L-Glutamate => N-Acetyl-L-glutamate + CoA + H+ | cytosol | 2.3.1.1 | JX_bin_13_GM001112 | -
Acetylglutamate kinase | N-Acetyl-L-glutamate + ATP => N-Acetyl-L-glutamyl 5-phosphate + ADP | cytosol | 2.7.2.8 | JX_bin_13_GM000412 | -
N-acetyl-g-glutamyl-phosphate reductase | N-Acetyl-L-glutamate 5-semialdehyde + NADP+ + Phosphate <=> N-Acetyl-L-glutamyl 5-phosphate + H+ + NADPH | cytosol | 1.2.1.38 | JX_bin_13_GM000413 | -
Acetylornithine transaminase | N2-Acetyl-L-ornithine + 2-Oxoglutarate <=> N-Acetyl-L-glutamate 5-semialdehyde + L-Glutamate | cytosol | 2.6.1.11 | JX_bin_13_GM000411 | -
N-acetylornithine deacetylase | N-Acetyl-L-glutamate 5-semialdehyde + H2O => Acetate + L-Glutamate 5-semialdehyde | cytosol | - | - | -
L-glutamate 5-semialdehyde dehydratase (spontaneous) | L-Glutamate 5-semialdehyde => 1-Pyrroline-5-carboxylate + H2O + H+ | cytosol | - | none (spontaneous) | -
Pyrroline-5-carboxylate reductase | 1-Pyrroline-5-carboxylate + 2 H+ + NADPH => NADP+ + L-Proline | cytosol | 1.5.1.2 | JX_bin_13_GM000268 | -
Ornithine transaminase | 2-Oxoglutarate + Ornithine <=> L-Glutamate 5-semialdehyde + L-Glutamate | cytosol | 2.6.1.13 | JX_bin_13_GM000411 | -
Glutamate 5-kinase | ATP + L-Glutamate => ADP + L-Glutamate 5-phosphate | cytosol | 2.7.2.11 | JX_bin_13_GM000208 | -
Glutamate-5-semialdehyde dehydrogenase | L-Glutamate 5-phosphate + H+ + NADPH => L-Glutamate 5-semialdehyde + NADP+ + Phosphate | cytosol | 1.2.1.41 | JX_bin_13_GM000668 | -
Glutamate 5 semialdehyde dehydrogenase | L-Glutamate 5-phosphate + H+ + NADH => L-Glutamate 5-semialdehyde + NAD+ + Phosphate | cytosol | 1.2.1.41 | JX_bin_13_GM000668 | -
Carbamoyl-phosphate synthase (glutamine-hydrolysing) | 2 ATP + L-Glutamine + H2O + Bicarbonate => 2 ADP + Carbamoyl phosphate + L-Glutamate + 2 H+ + Phosphate | cytosol | 6.3.5.5 | JX_bin_13_GM000069 or JX_bin_13_GM000070 or (JX_bin_13_GM000069 and JX_bin_13_GM000070) or (JX_bin_13_GM000070 and JX_bin_13_GM000478) | -
Ornithine Decarboxylase | H+ + Ornithine => CO2 + Putrescine | cytosol | 4.1.1.17 | JX_bin_13_GM000469 | -
Agmatinase | Agmatine + H2O => Putrescine + Urea | cytosol | 3.5.3.11 | JX_bin_13_GM000471 | -
Arginine decarboxylase | L-Arginine + H+ => Agmatine + CO2 | cytosol | 4.1.1.19 | JX_bin_13_GM000238 or JX_bin_13_GM000469 | -
Arginine deiminase | L-Arginine + H2O => L-Citrulline + Ammonium | cytosol | 3.5.3.6 | - | -
Argininosuccinate synthase | L-Aspartate + ATP + L-Citrulline => AMP + N(omega)-(L-Arginino)succinate + H+ + Diphosphate | cytosol | 6.3.4.5 | JX_bin_13_GM001237 | -
Argininosuccinate lyase | N(omega)-(L-Arginino)succinate <=> L-Arginine + Fumarate | cytosol | 4.3.2.1 | JX_bin_13_GM001238 | -

Genes: JX_bin_13_GM000411, JX_bin_13_GM000412, JX_bin_13_GM001112, JX_bin_13_GM000471, JX_bin_13_GM000413, JX_bin_13_GM000238, JX_bin_13_GM000469, JX_bin_13_GM001238, JX_bin_13_GM001237, JX_bin_13_GM000069, JX_bin_13_GM000070, JX_bin_13_GM000478, JX_bin_13_GM000668, JX_bin_13_GM000208, JX_bin_13_GM000268

Subsystem: Arginine and proline metabolism